Reduced_model_CF_WT_P2_Bio142 (LewisLabUCSD/iCHO3K): FATTY ACID METABOLISM (part 4 of 6)
Organism: an organism or community that the file does not name
1157 reactions and 116 genes.

606. Very-Long-Chain 3-Oxoacyl Coenzyme A Synthase
   H+ + malonyl coa c24h33n7o19p3s + 11z,14z,17z-eicosatrienoyl coenzyme a → co2 + CoA + 3-oxo-docosa-13,16,19-all-cis-trienoyl coenzyme a  (cytosol)
   Genes: Elovl5 or Elovl1 or Elovl4 or Elovl3 or Elovl7 or LOC100763438 or Elovl2

607. Very-Long-Chain 3-Oxoacyl Coenzyme A Reductase
   H+ + NADPH + 3-oxo-docosa-13,16,19-all-cis-trienoyl coenzyme a → NADP+ + 3(s)-hydroxy-docosa-13,16,19-all-cis-trienoyl coenzyme a  (cytosol)
   Genes: Hsd17b12

608. Very-Long-Chain (3R)-3-Hydroxyacyl Coenzyme A Dehydratase
   3(s)-hydroxy-docosa-13,16,19-all-cis-trienoyl coenzyme a → h2o + trans,cis,cis,cis-2,13,16,19-docosatetraenoyl coenzyme a  (cytosol)
   Genes: Hacd3 or Higd2a or Hacd1 or Hacd4 or Hacd2

609. Very-Long-Chain Enoyl Coenzyme A Reductase
   H+ + NADPH + trans,cis,cis,cis-2,13,16,19-docosatetraenoyl coenzyme a → NADP+ + 13z,16z,19z-docosatrienoyl coenzyme a  (cytosol)
   Genes: Tecr or Tecrl

610. Long-Chain-Fatty-Acid Coenzyme A Ligase
   atp c10h12n5o13p3 + CoA + 13z,16z,19z-docosatrienoic acid ⇌ amp c10h12n5o7p + diphosphate + 13z,16z,19z-docosatrienoyl coenzyme a  (cytosol)
   Genes: Acsl4 or Acsbg1 or Acsl3 or Acsbg2 or Slc27a2 or Acsl1 or Acsl6 or Acsl5

611. Palmitoyl Coenzyme A Hydrolase
   h2o + 13z,16z,19z-docosatrienoyl coenzyme a → H+ + CoA + 13z,16z,19z-docosatrienoic acid  (cytosol)
   Genes: LOC100753222 or LOC100753824 or Acot7 or Baat or LOC100756541 or Them5 or Them4 or LOC100772859 or LOC100773433 or LOC118238884

612. b-ketoacyl synthetase (palmitate, n-C16:0), EC 2.3.1.41, 2.3.1.85
   20 H+ + 14 NADPH + acetyl-coa + 7 malonyl coa c24h33n7o19p3s → 6 h2o + 7 co2 + 14 NADP+ + 8 CoA + hexadecanoate (n-c16:0)  (cytosol)
   Genes: Fasn or (Fasn and LOC100763438) or Elovl5 or Elovl2

613. C160 fatty acid activation
   atp c10h12n5o13p3 + CoA + hexadecanoate (n-c16:0) → amp c10h12n5o7p + diphosphate + palmitoyl-coa (n-c16:0coa)  (cytosol)
   Genes: Acsl1 or Acsl3 or Acsbg1 or Acsl4 or Acsl6 or LOC100772169 or Acsbg2 or Acsl5 or LOC100773414 or Slc27a3

614. acyl-CoA thioesterase (C16:0)
   h2o + palmitoyl-coa (n-c16:0coa) → H+ + CoA + hexadecanoate (n-c16:0)  (cytosol)
   Genes: Acot7 or Acot11 or Acot13 or Acot12 or Them4

615. BiGGRxn48
   H+ + o2 + NADPH + palmitoyl-coa (n-c16:0coa) ⇌ 2 h2o + NADP+ + hexadec-2-enoyl-CoA  (cytosol)
   Genes: LOC100751184 or Scd5

616. fatty-acid--CoA ligase (hexadecenoate)
   atp c10h12n5o13p3 + CoA + hexadecenoate (n-c16:1) ⇌ amp c10h12n5o7p + diphosphate + hexadec-2-enoyl-CoA  (cytosol)
   Genes: Acsl1 or Acsl3 or Acsbg1 or Acsl4 or Acsl6 or LOC100772169 or Acsbg2 or Acsl5 or LOC100773414 or Slc27a3

617. acyl-CoA thioesterase (C16:1)
   h2o + hexadec-2-enoyl-CoA → H+ + CoA + hexadecenoate (n-c16:1)  (cytosol)
   Genes: Acot7 or Acot11 or Acot13 or LOC100773433

618. EC:6.2.1.3
   atp c10h12n5o13p3 + CoA + hexadecenoate (n-c16:1) → amp c10h12n5o7p + diphosphate + trans-hexadec-2-enoyl-coa  (cytosol)
   Genes: Acsl4 or Acsl3 or Acsbg2 or Slc27a2 or Acsl1 or Acsl6 or Acsl5

619. Malonyl-CoA-ACP transacylase, EC 2.3.1.-, 2.3.1.0, 2.3.1.39
   acyl carrier protein + malonyl coa c24h33n7o19p3s ⇌ CoA + malonyl-[acyl-carrier protein]  (cytosol)
   Genes: Fasn

620. Fatty-Acid Synthase
   H+ + malonyl-[acyl-carrier protein] + propanoyl-acp → co2 + acyl carrier protein + 3-oxopentanoyl-acp  (cytosol)
   Genes: Fasn

621. Fatty-Acid Synthase
   propanoyl-coa + acyl carrier protein → CoA + propanoyl-acp  (cytosol)
   Genes: Fasn

622. Fatty-Acid Synthase
   H+ + NADPH + 3-oxopentanoyl-acp → NADP+ + 3-hydroxypentanoyl-acp  (cytosol)
   Genes: Fasn

623. Fatty-Acid Synthase
   3-hydroxypentanoyl-acp → h2o + (2e)-pentenoyl-acp  (cytosol)
   Genes: Fasn

624. Fatty-Acid Synthase
   H+ + NADPH + (2e)-pentenoyl-acp → NADP+ + pentanoyl-acp  (cytosol)
   Genes: Fasn

625. Fatty-Acid Synthase
   H+ + malonyl-[acyl-carrier protein] + pentanoyl-acp → co2 + acyl carrier protein + 3-oxoheptanoyl-acp  (cytosol)
   Genes: Fasn

626. Fatty-Acid Synthase
   H+ + NADPH + 3-oxoheptanoyl-acp → NADP+ + 3-hydroxyheptanoyl-acp  (cytosol)
   Genes: Fasn

627. Fatty-Acid Synthase
   3-hydroxyheptanoyl-acp → h2o + (2e)-heptenoyl-acp  (cytosol)
   Genes: Fasn

628. Fatty-Acid Synthase
   H+ + NADPH + (2e)-heptenoyl-acp → NADP+ + heptanoyl-acp  (cytosol)
   Genes: Fasn

629. Fatty-Acid Synthase
   H+ + malonyl-[acyl-carrier protein] + heptanoyl-acp → co2 + acyl carrier protein + 3-oxononanoyl-acp  (cytosol)
   Genes: Fasn

630. Fatty-Acid Synthase
   H+ + NADPH + 3-oxononanoyl-acp → NADP+ + 3-hydroxynonanoyl-acp  (cytosol)
   Genes: Fasn

631. Fatty-Acid Synthase
   3-hydroxynonanoyl-acp → h2o + (2e)-nonenoyl-acp  (cytosol)
   Genes: Fasn

632. Fatty-Acid Synthase
   H+ + NADPH + (2e)-nonenoyl-acp → NADP+ + nonanoyl-acp  (cytosol)
   Genes: Fasn

633. Fatty-Acid Synthase
   H+ + malonyl-[acyl-carrier protein] + nonanoyl-acp → co2 + acyl carrier protein + 3-oxoundecanoyl-acp  (cytosol)
   Genes: Fasn

634. Fatty-Acid Synthase
   H+ + NADPH + 3-oxoundecanoyl-acp → NADP+ + 3-hydroxyundecanoyl-acp  (cytosol)
   Genes: Fasn

635. Fatty-Acid Synthase
   3-hydroxyundecanoyl-acp → h2o + (2e)-undecenoyl-acp  (cytosol)
   Genes: Fasn

636. Fatty-Acid Synthase
   H+ + NADPH + (2e)-undecenoyl-acp → NADP+ + undecanoyl-acp  (cytosol)
   Genes: Fasn

637. Fatty-Acid Synthase
   H+ + malonyl-[acyl-carrier protein] + undecanoyl-acp → co2 + acyl carrier protein + 3-oxotridecanoyl-acp  (cytosol)
   Genes: Fasn

638. Fatty-Acid Synthase
   H+ + NADPH + 3-oxotridecanoyl-acp → NADP+ + 3-hydroxytridecanoyl-acp  (cytosol)
   Genes: Fasn

639. Fatty-Acid Synthase
   3-hydroxytridecanoyl-acp → h2o + (2e)-tridecenoyl-acp  (cytosol)
   Genes: Fasn

640. Fatty-Acid Synthase
   H+ + NADPH + (2e)-tridecenoyl-acp → NADP+ + tridecanoyl-acp  (cytosol)
   Genes: Fasn

641. Oleoyl-[Acyl-Carrier-Protein] Hydrolase
   h2o + tridecanoyl-acp → tridecanoic acid + acyl carrier protein  (cytosol)
   Genes: Olah or Fasn

642. Fatty-Acid Synthase
   H+ + malonyl-[acyl-carrier protein] + tridecanoyl-acp → co2 + acyl carrier protein + 3-oxopentadecanoyl-acp  (cytosol)
   Genes: Fasn

643. Fatty-Acid Synthase
   H+ + NADPH + 3-oxopentadecanoyl-acp → NADP+ + 3-hydroxypentadecanoyl-acp  (cytosol)
   Genes: Fasn

644. Fatty-Acid Synthase
   3-hydroxypentadecanoyl-acp → h2o + (2e)-pentadecenoyl-acp  (cytosol)
   Genes: Fasn

645. Fatty-Acid Synthase
   H+ + NADPH + (2e)-pentadecenoyl-acp → NADP+ + pentadecanoyl-acp  (cytosol)
   Genes: Fasn

646. Oleoyl-[Acyl-Carrier-Protein] Hydrolase
   h2o + pentadecanoyl-acp → pentadecanoate c150 c15h29o2 + acyl carrier protein  (cytosol)
   Genes: Olah or Fasn

647. fatty-acid--CoA ligase
   atp c10h12n5o13p3 + CoA + pentadecanoate c150 c15h29o2 → amp c10h12n5o7p + diphosphate + pentadecanoyl coenzyme a  (cytosol)
   Genes: Acsl3

648. Palmitoyl Coenzyme A Hydrolase
   h2o + pentadecanoyl coenzyme a → H+ + CoA + pentadecanoate c150 c15h29o2  (cytosol)
   Genes: LOC100753222 or LOC100753824 or Acot7 or Baat or LOC100756541 or Them5 or Them4 or LOC100772859 or LOC100773433 or LOC118238884

649. Fatty-Acid Synthase
   H+ + malonyl-[acyl-carrier protein] + pentadecanoyl-acp → co2 + acyl carrier protein + 3-oxoheptadecanoyl-acp  (cytosol)
   Genes: Fasn

650. Fatty-Acid Synthase
   H+ + NADPH + 3-oxoheptadecanoyl-acp → NADP+ + 3-hydroxyheptadecanoyl-acp  (cytosol)
   Genes: Fasn

651. Fatty-Acid Synthase
   3-hydroxyheptadecanoyl-acp → h2o + (2e)-heptadecenoyl-acp  (cytosol)
   Genes: Fasn

652. Fatty-Acid Synthase
   H+ + NADPH + (2e)-heptadecenoyl-acp → NADP+ + heptadecanoyl-acp  (cytosol)
   Genes: Fasn

653. Oleoyl-[Acyl-Carrier-Protein] Hydrolase
   h2o + heptadecanoyl-acp → heptadecanoate c170 c17h33o2 + acyl carrier protein  (cytosol)
   Genes: Olah or Fasn

654. fatty-acid--CoA ligase
   atp c10h12n5o13p3 + CoA + heptadecanoate c170 c17h33o2 → amp c10h12n5o7p + diphosphate + heptadecanoyl coa  (cytosol)
   Genes: Acsl1 or Acsl3 or Acsbg1 or Acsl4 or Acsl6 or LOC100772169 or Acsbg2 or Acsl5 or LOC100773414 or Slc27a3

655. Palmitoyl Coenzyme A Hydrolase
   h2o + heptadecanoyl coa → H+ + CoA + heptadecanoate c170 c17h33o2  (cytosol)
   Genes: LOC100753222 or LOC100753824 or Acot7 or Baat or LOC100756541 or Them5 or Them4 or LOC100772859 or LOC100773433 or LOC118238884

656. RE0565, EC 2.3.1.199
   H+ + stearoyl-coa (n-c18:0coa) + malonyl coa c24h33n7o19p3s → co2 + CoA + 3-oxoicosanoyl-coa(4-)  (cytosol)
   Genes: Elovl4 or LOC100763438 or Elovl5 or Elovl2

657. RE0566
   H+ + NADPH + 3-oxoicosanoyl-coa(4-) ⇌ NADP+ + 3-hydroxyeicosanoyl-coa (4-)  (cytosol)

658. RE0567
   3-hydroxyeicosanoyl-coa (4-) ⇌ h2o + trans-2-icosenoyl-CoA(4-)  (cytosol)

659. RE0568
   H+ + NADPH + trans-2-icosenoyl-CoA(4-) ⇌ NADP+ + arachidyl coenzyme a  (cytosol)
   Genes: Rpl14

660. RE0569
   H+ + arachidyl coenzyme a + malonyl coa c24h33n7o19p3s → co2 + CoA + 3-oxodocosanoyl-coa(4-)  (cytosol)
   Genes: Elovl4 or LOC100763438 or Elovl5 or Elovl2

661. RE0570, EC 1.1.1.330
   H+ + NADPH + 3-oxodocosanoyl-coa(4-) ⇌ NADP+ + 3-hydroxydocosanoyl-coa (4-)  (cytosol)

662. RE0571, EC 4.2.1.134
   3-hydroxydocosanoyl-coa (4-) ⇌ h2o + (2e)-docosenoyl coenzyme a  (cytosol)

663. Very-Long-Chain Enoyl Coenzyme A Reductase
   H+ + NADPH + (2e)-docosenoyl coenzyme a → NADP+ + docosanoyl coenzyme a  (cytosol)
   Genes: Tecr or Tecrl

664. acyl-CoA thioesterase (C20:0)
   h2o + arachidyl coenzyme a → H+ + CoA + arachidic acid  (cytosol)
   Genes: Acot7 or Acot13 or LOC100773433

665. fatty-acid--CoA ligase
   atp c10h12n5o13p3 + CoA + arachidic acid → amp c10h12n5o7p + diphosphate + arachidyl coenzyme a  (cytosol)
   Genes: Acsl1 or Acsl3 or Acsl4 or Acsl5 or Acsl6 or Acsbg2 or LOC100773414

666. RE3103
   H+ + gamma-linolenoyl-coa + malonyl coa c24h33n7o19p3s → co2 + CoA + 3-oxo-dihomo-gama-linolenoyl-coa  (cytosol)
   Genes: Elovl4 or LOC100763438 or Elovl5 or Elovl2

667. acyl-CoA oxidase (n-6,C16:2)
   o2 + cis,cis-palmito-7,10-dienoyl coenzyme a → hydrogen peroxide + trans,cis,cis-2,7,10-hexadecatrienoyl-coa  (peroxisome)
   Genes: Acox1

668. RE1517X
   FAD + cis,cis-palmito-7,10-dienoyl coenzyme a ⇌ FADH2 + trans,cis,cis-2,7,10-hexadecatrienoyl-coa  (peroxisome)
   Genes: Acox1 or Acox3

669. 3-hydroxyacyl-CoA dehydratase (n-6,C16:2)
   h2o + trans,cis,cis-2,7,10-hexadecatrienoyl-coa ⇌ (3S)-3-Hydroxy-cis,cis-palmito-7,10-dienoyl-CoA  (peroxisome)
   Genes: Hsd17b4 or Ehhadh

670. 3-hydroxyacyl-CoA dehydrogenase (n-6,C16:2)
   NAD+ + (3S)-3-Hydroxy-cis,cis-palmito-7,10-dienoyl-CoA → H+ + NADH + 3-oxo-(7Z,10Z)-hexadecadienoyl-CoA  (peroxisome)
   Genes: Hsd17b4 or Ehhadh

671. acetyl-CoA C-acyltransferase (n-6,C16:2)
   CoA + 3-oxo-(7Z,10Z)-hexadecadienoyl-CoA → acetyl-coa + cis,cis-myristo-5,8-dienoyl coenzyme a  (peroxisome)
   Genes: LOC100754813 or LOC100753943

672. acyl-CoA dehydrogenase (n-9,C18:1)
   FAD + 9-octadecenoyl-coa; cis-9-octadecenoyl-coa → FADH2 + (2E,9Z)-octadecadienoyl-CoA(4-)  (mitochondrion)
   Genes: Acadl or Acadvl or Acad9

673. acyl-CoA dehydrogenase (n-3,C18:3)
   FAD → FADH2  (mitochondrion)
   Genes: Acadl or Acadvl or Acad9

674. acyl-CoA oxidase (n-3,C18:3)
   o2 → hydrogen peroxide  (peroxisome)
   Genes: Acox1

675. acyl-CoA oxidase (n-3,C20:4)
   o2 + eicosatetranoyl-coa; (8z,11z,14z,17z)-eicosatetraenoyl-coa → hydrogen peroxide + eicosa-2e,8z,11z,14z,17z-pentaenoyl-coa  (peroxisome)
   Genes: Acox1

676. 3-hydroxyacyl-CoA dehydratase (n-3,C20:4)
   h2o + eicosa-2e,8z,11z,14z,17z-pentaenoyl-coa ⇌ 3(s)-hydroxy-all-cis-8,11,14,17-eicosatetraenoyl-coa  (peroxisome)
   Genes: Hsd17b4 or Ehhadh

677. 3-hydroxyacyl-CoA dehydrogenase (n-3,C20:4)
   NAD+ + 3(s)-hydroxy-all-cis-8,11,14,17-eicosatetraenoyl-coa → H+ + NADH + 3-oxo-eicosa-8,11,14,17-all-cis-tetraenoyl-coa  (peroxisome)
   Genes: Hsd17b4 or Ehhadh

678. acetyl-CoA C-acyltransferase (n-3,C20:4)
   CoA + 3-oxo-eicosa-8,11,14,17-all-cis-tetraenoyl-coa → acetyl-coa + stearidonyl coenzyme a  (peroxisome)
   Genes: LOC100754813 or LOC100753943

679. acyl-CoA dehydrogenase (n-3,C22:5)
   clupanodonyl coa + FAD → FADH2 + 2-trans-7,10,13,16,19-all-cis-docosahexaenoyl-coa  (peroxisome)
   Genes: Acox1

680. 3-hydroxyacyl-CoA dehydratase (n-3,C22:5)
   h2o + 2-trans-7,10,13,16,19-all-cis-docosahexaenoyl-coa ⇌ 3(s)-hydroxy-docosa-7,10,13,16,19-all-cis-pentaenoyl-coa  (peroxisome)
   Genes: Hsd17b4 or Ehhadh

681. 3-hydroxyacyl-CoA dehydrogenase (n-3,C22:5)
   NAD+ + 3(s)-hydroxy-docosa-7,10,13,16,19-all-cis-pentaenoyl-coa → H+ + NADH + 3-oxo-docosa-7,10,13,16,19-all-cis-pentaenoyl-coa  (peroxisome)
   Genes: Hsd17b4 or Ehhadh

682. acetyl-CoA C-acyltransferase (n-3,C22:5)
   CoA + 3-oxo-docosa-7,10,13,16,19-all-cis-pentaenoyl-coa → acetyl-coa + timnodonyl coenzyme a  (peroxisome)
   Genes: LOC100754813 or LOC100753943

683. acyl-CoA oxidase (n-6,C24:4)
   o2 + tetracosatetraenoyl coenzyme a → hydrogen peroxide + 2-trans-9,12,15,18-all-cis-tetracosapentaenoyl-coa  (peroxisome)
   Genes: Acox1

684. 3-hydroxyacyl-CoA dehydratase (n-6,C24:4)
   h2o + 2-trans-9,12,15,18-all-cis-tetracosapentaenoyl-coa ⇌ 3(s)-hydroxy-tetracosa-12,15,18,21-all-cis-tetraenoyl-coa  (peroxisome)
   Genes: Hsd17b4 or Ehhadh

685. 3-hydroxyacyl-CoA dehydrogenase (n-6,C24:4)
   NAD+ + 3(s)-hydroxy-tetracosa-12,15,18,21-all-cis-tetraenoyl-coa → H+ + NADH + 3-oxo-tetracosa-9,12,15,18-all-cis-tetraenoyl-coa  (peroxisome)
   Genes: Hsd17b4 or Ehhadh

686. acetyl-CoA C-acyltransferase (n-6,C24:4)
   CoA + 3-oxo-tetracosa-9,12,15,18-all-cis-tetraenoyl-coa → acetyl-coa + adrenyl coenzyme a  (peroxisome)
   Genes: LOC100754813 or LOC100753943

687. acyl-CoA oxidase (n-6,C24:5)
   o2 + tetracosapentaenoyl coenzyme a, n-6 → hydrogen peroxide + (6Z,9Z,12Z,15Z)-tetracosahexaenoyl-CoA  (peroxisome)
   Genes: Acox1

688. 3-hydroxyacyl-CoA dehydratase (n-6,C24:5)
   h2o + (6Z,9Z,12Z,15Z)-tetracosahexaenoyl-CoA ⇌ (S)-3-hydroxy-(6Z,9Z,12Z,15Z,18Z)-tetracosapentaenoyl-CoA  (peroxisome)
   Genes: Hsd17b4 or Ehhadh

689. 3-hydroxyacyl-CoA dehydrogenase (n-6,C24:5)
   NAD+ + (S)-3-hydroxy-(6Z,9Z,12Z,15Z,18Z)-tetracosapentaenoyl-CoA → H+ + NADH + (6Z,9Z,12Z,15Z,18Z)-3-oxotetracosapentaenoyl-CoA(4-)  (peroxisome)
   Genes: Hsd17b4 or Ehhadh

690. Enoyl Coenzyme A Hydratase
   h2o + trans-2-all-cis-6,9,12,15,18-tetracosahexaenoyl coenzyme a ⇌ (S)-3-hydroxy-(6Z,9Z,12Z,15Z,18Z)-tetracosapentaenoyl-CoA  (peroxisome)
   Genes: Ehhadh

691. acyl-CoA oxidase (n-3,C24:6)
   o2 + tetracosahexaenoyl coenzyme a → hydrogen peroxide + coa molecule that has a modified version of the same 24-carbon fatty acid, with a hydroxyl group added at the third carbon position  (peroxisome)
   Genes: Acox1

692. 3-hydroxyacyl-CoA dehydratase (n-3,C24:6)
   h2o + coa molecule that has a modified version of the same 24-carbon fatty acid, with a hydroxyl group added at the third carbon position ⇌ (3s)-hydroxy-tetracosa-6,9,12,15,18,21-all-cis-hexaenoyl coenzyme a  (peroxisome)
   Genes: Hsd17b4 or Ehhadh

693. 3-hydroxyacyl-CoA dehydrogenase (n-3,C24:6)
   NAD+ + (3s)-hydroxy-tetracosa-6,9,12,15,18,21-all-cis-hexaenoyl coenzyme a → H+ + NADH + 3-oxo-(6Z,9Z,12Z,15Z,18Z,21Z)-tetracosahexaenoyl-CoA  (peroxisome)
   Genes: Hsd17b4 or Ehhadh

694. acetyl-CoA C-acyltransferase (n-3,C24:6)
   CoA + 3-oxo-(6Z,9Z,12Z,15Z,18Z,21Z)-tetracosahexaenoyl-CoA → acetyl-coa + cervonyl coenzyme a  (peroxisome)
   Genes: LOC100754813 or LOC100753943

695. acyl-CoA oxidase (n-3,C22:6)
   o2 + cervonyl coenzyme a → hydrogen peroxide + (2E,4Z,7Z,10Z,13Z,16Z,19Z)-docosaheptaenoyl-coenzyme A  (peroxisome)
   Genes: Acox1

696. 3-hydroxyacyl-CoA dehydratase (n-3,C22:6)
   h2o + (2E,4Z,7Z,10Z,13Z,16Z,19Z)-docosaheptaenoyl-coenzyme A ⇌ 3(s)-hydroxy-docosa-7,10,13,16-all-cis-tetraenoyl-coa  (peroxisome)
   Genes: Hsd17b4 or Ehhadh

697. 3-hydroxyacyl-CoA dehydrogenase (n-3,C22:6)
   NAD+ + 3(s)-hydroxy-docosa-7,10,13,16-all-cis-tetraenoyl-coa → H+ + NADH + (7Z,10Z,13Z,16Z)-3-oxodocosatetraenoyl-CoA(4-)  (peroxisome)
   Genes: Hsd17b4 or Ehhadh

698. acetyl-CoA C-acyltransferase (n-3,C22:6)
   CoA + (7Z,10Z,13Z,16Z)-3-oxodocosatetraenoyl-CoA(4-) → acetyl-coa + timnodonyl coenzyme a  (peroxisome)
   Genes: LOC100754813 or LOC100753943

699. Beta oxidation of long chain fatty acid
   h2o + o2 + CoA + NADPH + NAD+ + cervonyl coenzyme a → hydrogen peroxide + acetyl-coa + NADP+ + NADH + timnodonyl coenzyme a  (peroxisome)
   Genes: Acox1 and (Hsd17b4 or Ehhadh) and (Scp2 or LOC100753943 or LOC100754813)

700. Enoyl Coenzyme A Hydratase
   h2o + trans-2-all-cis-6,9,12,15,18,21-tetracosaheptaenoyl coenzyme a ⇌ (3s)-hydroxy-tetracosa-6,9,12,15,18,21-all-cis-hexaenoyl coenzyme a  (peroxisome)
   Genes: Ehhadh

701. acyl-CoA oxidase (n-C26:0)
   o2 + hexacosanoyl coa n c260coa c47h82n7o17p3s → hydrogen peroxide + trans-2,3-dehydrohexacosanoyl-coa  (peroxisome)
   Genes: Acox1

702. 3-hydroxyacyl-CoA dehydratase (n-C26:0)
   h2o + trans-2,3-dehydrohexacosanoyl-coa ⇌ 3-hydroxyhexacosanoyl coa  (peroxisome)
   Genes: Hsd17b4 or Ehhadh

703. acetyl-CoA C-acyltransferase (n-C26:0)
   CoA + 3-hydroxyhexacosanoyl coa → acetyl-coa + Lignoceroyl coenzyme A  (peroxisome)
   Genes: LOC100754813 or LOC100753943

704. Beta Oxidation of Long Chain Fatty Acid
   2 h2o + 2 o2 + 2 CoA + 2 NAD+ + Lignoceroyl coenzyme A → 2 hydrogen peroxide + 2 H+ + 2 acetyl-coa + 2 NADH + arachidyl coenzyme a  (peroxisome)
   Genes: (Acox1 and Hsd17b4 and LOC100754813) or (LOC100754813 and Acox1 and Ehhadh) or (Acox1 and LOC100754813 and Ehhadh) or (Hsd17b4 and LOC100754813 and Acox1)

705. acyl-CoA oxidase (n-C20:0)
   o2 + arachidyl coenzyme a → hydrogen peroxide + trans-2-icosenoyl-CoA(4-)  (peroxisome)
   Genes: Acox1

706. 3-hydroxyacyl-CoA dehydratase (n-C20:0)
   h2o + trans-2-icosenoyl-CoA(4-) ⇌ 3-hydroxyeicosanoyl-coa (4-)  (peroxisome)
   Genes: Hsd17b4 or Ehhadh

707. 3-hydroxyacyl-CoA dehydrogenase (n-C20:0)
   NAD+ + 3-hydroxyeicosanoyl-coa (4-) → H+ + NADH + 3-oxoicosanoyl-coa(4-)  (peroxisome)
   Genes: Hsd17b4 or Ehhadh

708. acetyl-CoA C-acyltransferase (n-C20:0)
   CoA + 3-oxoicosanoyl-coa(4-) → acetyl-coa + stearoyl-coa (n-c18:0coa)  (peroxisome)
   Genes: LOC100754813 or LOC100753943

709. Beta oxidation of long chain fatty acid
   h2o + o2 + CoA + NAD+ + stearoyl-coa (n-c18:0coa) → hydrogen peroxide + H+ + acetyl-coa + NADH + palmitoyl-coa (n-c16:0coa)  (peroxisome)
   Genes: Acox1 and (Hsd17b4 or Ehhadh) and (Scp2 or LOC100753943 or LOC100754813)

710. acyl-CoA oxidase (n-C16:0)
   o2 + palmitoyl-coa (n-c16:0coa) → hydrogen peroxide + trans-hexadec-2-enoyl-coa  (peroxisome)
   Genes: Acox1

711. 3-hydroxyacyl-CoA dehydratase (n-C16:0)
   h2o + trans-hexadec-2-enoyl-coa ⇌ (s)-3-hydroxyhexadecanoyl-coa  (peroxisome)
   Genes: Ehhadh

712. 3-hydroxyacyl-CoA dehydrogenase (n-C16:0)
   NAD+ + (s)-3-hydroxyhexadecanoyl-coa → H+ + NADH + 3-oxohexadecanoyl-coa  (peroxisome)
   Genes: Hsd17b4 or Ehhadh

713. acetyl-CoA C-acyltransferase (n-C16:0), EC 2.3.1.155, 2.3.1.16, 2.3.1.9
   CoA + 3-oxohexadecanoyl-coa → acetyl-coa + tetradecanoyl-coa (n-c14:0coa)  (peroxisome)
   Genes: LOC100754813 or LOC100753943

714. acyl-CoA oxidase (n-C14:0)
   o2 + tetradecanoyl-coa (n-c14:0coa) → hydrogen peroxide + (2e)-tetradecenoyl coenzyme a  (peroxisome)
   Genes: Acox3 or Acox1

715. 3-hydroxyacyl-CoA dehydratase (n-C14:0)
   h2o + (2e)-tetradecenoyl coenzyme a ⇌ (s)-3-hydroxytetradecanoyl-coa  (peroxisome)
   Genes: Hsd17b4 or Ehhadh

716. 3-hydroxyacyl-CoA dehydrogenase (n-C14:0)
   NAD+ + (s)-3-hydroxytetradecanoyl-coa → H+ + NADH + 3-oxotetradecanoyl-coa  (peroxisome)
   Genes: Hsd17b4 or Ehhadh

717. acetyl-CoA C-acyltransferase (n-C14:0), EC 2.3.1.16, 2.3.1.9
   CoA + 3-oxotetradecanoyl-coa → acetyl-coa + dodecanoyl-coa (n-c12:0coa)  (peroxisome)
   Genes: LOC100754813 or LOC100753943

718. acyl-CoA oxidase (n-C12:0)
   o2 + dodecanoyl-coa (n-c12:0coa) → hydrogen peroxide + trans-dodec-2-enoyl-coa  (peroxisome)
   Genes: Acox3 or Acox1

719. Dodecenoyl-CoA isomerase (n-3,C12:1)
   trans-dodec-2-enoyl-coa ⇌ 3Z-dodecenoyl-CoA  (peroxisome)
   Genes: Eci2 or Ehhadh

720. 3-hydroxyacyl-CoA dehydratase (n-C12:0)
   h2o + trans-dodec-2-enoyl-coa ⇌ (s)-3-hydroxydodecanoyl-coa  (peroxisome)
   Genes: Ehhadh

721. 3-hydroxyacyl-CoA dehydrogenase (n-C12:0)
   NAD+ + (s)-3-hydroxydodecanoyl-coa → H+ + NADH + 3-oxododecanoyl-coa  (peroxisome)
   Genes: Hsd17b4 or Ehhadh

722. acetyl-CoA C-acyltransferase (n-C12:0), EC 2.3.1.9
   CoA + 3-oxododecanoyl-coa → acetyl-coa + decanoyl-coa (n-c10:0coa)  (peroxisome)
   Genes: LOC100754813 or LOC100753943

723. peroxisomal acyl-CoA thioesterase (C10:0)
   h2o + decanoyl-coa (n-c10:0coa) → H+ + CoA + decanoate (n-c10:0)  (peroxisome)
   Genes: Them5 or LOC100773433

724. Fatty acid CoA ligase decanoate peroxisomal, EC 6.2.1.3
   CoA + atp c10h12n5o13p3 + decanoate (n-c10:0) ⇌ diphosphate + amp c10h12n5o7p + decanoyl-coa (n-c10:0coa)  (peroxisome)
   Genes: Mecr

725. acyl-CoA oxidase (n-C10:0)
   o2 + decanoyl-coa (n-c10:0coa) → hydrogen peroxide + trans-dec-2-enoyl-coa  (peroxisome)
   Genes: Acox3 or Acox1

726. 3-hydroxyacyl-CoA dehydratase (n-C10:0)
   h2o + trans-dec-2-enoyl-coa ⇌ (s)-3-hydroxydecanoyl-coa  (peroxisome)
   Genes: Ehhadh

727. (S)-Hydroxydecanoyl-CoA:NAD+ oxidoreductase Fatty acid elongation in mitochondria / Fatty acid metabolism EC:1.1.1.211 EC:1.1.1.35
   NAD+ + (s)-3-hydroxydecanoyl-coa → H+ + NADH + 3-oxodecanoyl-coa  (peroxisome)
   Genes: Ehhadh

728. acetyl-CoA C-acyltransferase (n-C10:0), EC 2.3.1.16, 2.3.1.9
   CoA + 3-oxodecanoyl-coa → acetyl-coa + octanoyl-coa (n-c8:0coa)  (peroxisome)
   Genes: LOC100754813 or LOC100753943

729. peroxisomal acyl-CoA thioesterase (C14:0)
   h2o + tetradecanoyl-coa (n-c14:0coa) → H+ + CoA + tetradecanoate (n-c14:0)  (peroxisome)
   Genes: Them5 or LOC100773433

730. fatty-acid--CoA ligase (n-C14:0)
   CoA + atp c10h12n5o13p3 + tetradecanoate (n-c14:0) → diphosphate + amp c10h12n5o7p + tetradecanoyl-coa (n-c14:0coa)  (peroxisome)
   Genes: Acsl3

731. peroxisomal acyl-CoA thioesterase (C16:0), EC 3.1.2.2, 3.1.2.22
   h2o + palmitoyl-coa (n-c16:0coa) → H+ + CoA + hexadecanoate (n-c16:0)  (peroxisome)
   Genes: LOC100761464 or LOC100772859 or LOC100773723 or LOC100753522 or LOC100753222 or Ppt1 or Ppt2

732. fatty-acid--CoA ligase (n-C16:0)
   CoA + atp c10h12n5o13p3 + hexadecanoate (n-c16:0) → diphosphate + amp c10h12n5o7p + palmitoyl-coa (n-c16:0coa)  (peroxisome)
   Genes: Acsl1 or Acsl3 or Acsbg1 or Acsl4 or Acsl6 or LOC100772169 or Acsbg2 or Acsl5 or LOC100773414 or Slc27a3

733. acyl-CoA oxidase (n-C18:0)
   o2 + stearoyl-coa (n-c18:0coa) → hydrogen peroxide + trans-octadec-2-enoyl-coa  (peroxisome)
   Genes: Acox1

734. peroxisomal acyl-CoA thioesterase (C18:12)
   h2o + trans-octadec-2-enoyl-coa → H+ + CoA + elaidate  (peroxisome)
   Genes: Them5 or LOC100773433

735. fatty-acid--CoA ligase (n-C18:13)
   CoA + atp c10h12n5o13p3 + elaidate → diphosphate + amp c10h12n5o7p + trans-octadec-2-enoyl-coa  (peroxisome)
   Genes: Acsl1 or Acsl3 or Acsl4 or Acsl5 or Acsl6 or Acsbg1 or Acsbg2 or LOC100773414

736. 3-hydroxyacyl-CoA dehydratase (n-C18:0)
   h2o + trans-octadec-2-enoyl-coa ⇌ 3-hydroxyoctadecanoyl-coa(4-)  (peroxisome)
   Genes: Hsd17b4 or Ehhadh

737. 3-hydroxyacyl-CoA dehydrogenase (n-C18:0)
   NAD+ + 3-hydroxyoctadecanoyl-coa(4-) → H+ + NADH + 3-oxooctadecanoyl-coa(4-)  (peroxisome)
   Genes: Hsd17b4 or Ehhadh

738. acetyl-CoA C-acyltransferase (n-C18:0)
   CoA + 3-oxooctadecanoyl-coa(4-) → acetyl-coa + palmitoyl-coa (n-c16:0coa)  (peroxisome)
   Genes: LOC100754813 or LOC100753943

739. peroxisomal acyl-CoA thioesterase (C18:0)
   h2o + stearoyl-coa (n-c18:0coa) → H+ + CoA + octadecanoate (n-c18:0)  (peroxisome)
   Genes: LOC100761464 or LOC100772859 or LOC100773723 or LOC100753522 or LOC100773433 or Baat

740. fatty-acid--CoA ligase (n-C18:0)
   CoA + atp c10h12n5o13p3 + octadecanoate (n-c18:0) → diphosphate + amp c10h12n5o7p + stearoyl-coa (n-c18:0coa)  (peroxisome)
   Genes: Acsl1 or Acsl3 or Acsl4 or Acsl5 or Acsl6 or Acsbg1 or Acsbg2 or LOC100773414

741. peroxisomal acyl-CoA thioesterase (C20:0)
   h2o + arachidyl coenzyme a → H+ + CoA + arachidate  (peroxisome)
   Genes: LOC100761464 or LOC100772859 or LOC100773723 or LOC100753522 or Ppt1 or LOC100773433

742. fatty-acid--CoA ligase (n-C20:0)
   CoA + atp c10h12n5o13p3 + arachidate → diphosphate + amp c10h12n5o7p + arachidyl coenzyme a  (peroxisome)
   Genes: Acsl1 or Acsl3 or Acsl4 or Acsl5 or Acsl6 or Acsbg2 or LOC100773414

743. Beta oxidation of long chain fatty acid
   h2o + o2 + CoA + NAD+ + Lignoceroyl coenzyme A → hydrogen peroxide + H+ + acetyl-coa + NADH + docosanoyl coenzyme a  (peroxisome)
   Genes: Acox1 and (Hsd17b4 or Ehhadh) and (Scp2 or LOC100753943 or LOC100754813)

744. Beta oxidation of long chain fatty acid
   h2o + o2 + CoA + NAD+ + docosanoyl coenzyme a → hydrogen peroxide + H+ + acetyl-coa + NADH + arachidyl coenzyme a  (peroxisome)
   Genes: Acox1 and (Hsd17b4 or Ehhadh) and (Scp2 or LOC100753943 or LOC100754813)

745. acyl-CoA oxidase (n-C22:0)
   o2 + docosanoyl coenzyme a → hydrogen peroxide + (2e)-docosenoyl coenzyme a  (peroxisome)
   Genes: Acox1

746. 3-hydroxyacyl-CoA dehydratase (n-C22:0)
   h2o + (2e)-docosenoyl coenzyme a ⇌ 3-hydroxydocosanoyl-coa (4-)  (peroxisome)
   Genes: Hsd17b4 or Ehhadh

747. 3-hydroxyacyl-CoA dehydrogenase (n-C22:0)
   NAD+ + 3-hydroxydocosanoyl-coa (4-) → H+ + NADH + 3-oxodocosanoyl-coa(4-)  (peroxisome)
   Genes: Hsd17b4 or Ehhadh

748. acetyl-CoA C-acyltransferase (n-C22:0)
   CoA + 3-oxodocosanoyl-coa(4-) → acetyl-coa + arachidyl coenzyme a  (peroxisome)
   Genes: LOC100754813 or LOC100753943

749. peroxisomal acyl-CoA thioesterase (C22:0)
   h2o + docosanoyl coenzyme a → H+ + CoA + behenate, docosanoate  (peroxisome)
   Genes: LOC100761464 or LOC100772859 or LOC100773723 or LOC100753522 or LOC100773433 or Baat

750. fatty-acid--CoA ligase (n-C22:0)
   CoA + atp c10h12n5o13p3 + behenate, docosanoate → diphosphate + amp c10h12n5o7p + docosanoyl coenzyme a  (peroxisome)
   Genes: Acsl1 or Acsl3 or Slc27a2 or Slc27a2 or Acsl4 or Acsl6 or LOC100772169 or Acsbg2 or Acsl5 or LOC100773414

751. acyl-CoA oxidase (n-C24:0)
   o2 + Lignoceroyl coenzyme A → hydrogen peroxide + (2e)-tetracosenoyl-coa  (peroxisome)
   Genes: Acox1

752. 3-hydroxyacyl-CoA dehydratase (n-C24:0)
   h2o + (2e)-tetracosenoyl-coa ⇌ 3-hydroxytetracosanoyl-coa  (peroxisome)
   Genes: Hsd17b4 or Ehhadh

753. 3-hydroxyacyl-CoA dehydrogenase (n-C24:0)
   NAD+ + 3-hydroxytetracosanoyl-coa → H+ + NADH + 3-oxotetracosanoyl-coa  (peroxisome)
   Genes: Hsd17b4 or Ehhadh

754. acetyl-CoA C-acyltransferase (n-C24:0)
   CoA + 3-oxotetracosanoyl-coa → acetyl-coa + docosanoyl coenzyme a  (peroxisome)
   Genes: LOC100754813 or LOC100753943

755. peroxisomal acyl-CoA thioesterase (C24:0)
   h2o + Lignoceroyl coenzyme A → H+ + CoA + lignocerate; tetracosanoic acid  (peroxisome)
   Genes: LOC100761464 or LOC100772859 or LOC100773723 or LOC100753522 or LOC100773433 or Baat

756. fatty-acid--CoA ligase (n-C24:0)
   CoA + atp c10h12n5o13p3 + lignocerate; tetracosanoic acid → diphosphate + amp c10h12n5o7p + Lignoceroyl coenzyme A  (peroxisome)
   Genes: Acsf3 or Slc27a1 or Acsbg2 or LOC100773414 or Slc27a2 or Slc27a3 or Slc27a4 or Slc27a5 or Slc27a6

757. acyl-coenzyme A thioesterase (n-C18:1CoA)
   h2o + 9-octadecenoyl-coa; cis-9-octadecenoyl-coa → H+ + CoA + octadecenoate (n-c18:1)  (cytosol)
   Genes: Acot7 or Acot11 or Acot13 or Acot12 or Them4

758. C181 fatty acid activation
   atp c10h12n5o13p3 + CoA + octadecenoate (n-c18:1) → amp c10h12n5o7p + diphosphate + octadecenoyl-coa (n-c18:1coa)  (cytosol)
   Genes: Acsl1 or Acsl3 or Acsbg1 or Acsl4 or Acsl6 or LOC100772169 or Acsbg2 or Acsl5 or LOC100773414 or Slc27a3

759. HMR 2359
   H+ + o2 + NADPH + octadecenoyl-coa (n-c18:1coa) → 2 h2o + NADP+ + 6Z,9Z-octadecadienoyl-CoA  (cytosol)
   Genes: Fads2 or Fads1 or Fads3

760. acyl-CoA thioesterase (C18:22)
   h2o + 6Z,9Z-octadecadienoyl-CoA → H+ + CoA + linoelaidic acid (all trans c18:2)  (cytosol)
   Genes: Acot7 or Acot11 or Acot13 or LOC100773433

761. fatty-acid--CoA ligase
   atp c10h12n5o13p3 + CoA + linoelaidic acid (all trans c18:2) → amp c10h12n5o7p + diphosphate + 6Z,9Z-octadecadienoyl-CoA  (cytosol)
   Genes: Acsl1 or Acsl3 or Acsbg1 or Acsl4 or Acsl6 or LOC100772169 or Acsbg2 or Acsl5 or LOC100773414 or Slc27a3

762. mitochondrial acyl-CoA thioesterase (C18:1)
   h2o + 9-octadecenoyl-coa; cis-9-octadecenoyl-coa → CoA + H+ + octadecenoate (n-c18:1); cis-9-octadecenoate  (mitochondrion)
   Genes: Acot7 or Acot11 or Acot13 or Them4 or Them5

763. alpha-Methylacyl-CoA racemase (dimethyl-nonanoyl-CoA)
   4,8 dimethylnonanoyl-coa ⇌ 4(s),8-dimethyl-nonanoyl-coa  (mitochondrion)
   Genes: LOC100758278

764. acyl-CoA dehydrogenase (dimethyl-nonanoyl-CoA)
   FAD + 4(s),8-dimethyl-nonanoyl-coa → FADH2 + 4(r),8-dimethyl-trans-2-nonenoyl coenzyme a  (mitochondrion)
   Genes: Acadl or Acadvl or Acad9

765. 3-hydroxyacyl-CoA dehydratase (dimethyl-nonanoyl-CoA)
   h2o + 4(r),8-dimethyl-trans-2-nonenoyl coenzyme a ⇌ 3(s)-hydroxy-4(r),8-dimethyl-nonanoyl-coa  (mitochondrion)
   Genes: Hadha

766. 3-hydroxyacyl-CoA dehydrogenase (dimethyl-nonanoyl-CoA)
   NAD+ + 3(s)-hydroxy-4(r),8-dimethyl-nonanoyl-coa → H+ + NADH + 3-oxo-4(r),8-dimethyl-nonanoyl-coa  (mitochondrion)
   Genes: Hadha

767. acetyl-CoA C-acyltransferase (dimethyl-nonanoyl-CoA)
   CoA + 3-oxo-4(r),8-dimethyl-nonanoyl-coa → acetyl-coa + 2,6 dimethylheptanoyl-coa  (mitochondrion)
   Genes: Acaa2 or Hadhb

768. alpha-Methylacyl-CoA racemase (dimethyl-heptanoyl-CoA)
   2,6 dimethylheptanoyl-coa ⇌ 2(s),6-dimethyl-heptanoyl-coa  (mitochondrion)
   Genes: LOC100758278

769. acyl-CoA dehydrogenase (dimethyl-heptanoyl-CoA)
   FAD + 2(s),6-dimethyl-heptanoyl-coa → FADH2 + 2,6-dimethyl-trans-2-heptenoyl coenzyme a  (mitochondrion)
   Genes: Acadl or Acadvl or Acad9

770. 3-hydroxyacyl-CoA dehydratase (dimethyl-heptanoyl-CoA)
   h2o + 2,6-dimethyl-trans-2-heptenoyl coenzyme a ⇌ 3(s)-hydroxy-2(s),6-dimethyl-heptanoyl-coa  (mitochondrion)
   Genes: Hadha

771. 3-hydroxyacyl-CoA dehydrogenase (dimethyl-heptanoyl-CoA)
   NAD+ + 3(s)-hydroxy-2(s),6-dimethyl-heptanoyl-coa → H+ + NADH + 3-oxo-(2s)-methylisocapryloyl-coa  (mitochondrion)
   Genes: Hadha

772. acetyl-CoA C-acyltransferase (dimethyl-heptanoyl-CoA)
   CoA + 3-oxo-(2s)-methylisocapryloyl-coa → propanoyl-coa + 4-methyl-pentanoyl-coa  (mitochondrion)
   Genes: Scp2 or Scp2d1

773. acyl-CoA dehydrogenase (methyl-pentanoyl-CoA)
   FAD + 4-methyl-pentanoyl-coa → FADH2 + 4-methyl-trans-2-pentenoyl coenzyme a  (mitochondrion)
   Genes: Acadl or Acadvl or Acad9

774. RE3185M
   FAD + 2(s),6-dimethyl-heptanoyl coenzyme a ⇌ FADH2 + 2,6-dimethyl-trans-2-heptenoyl coenzyme a  (mitochondrion)
   Genes: Acadm or Acadl or Acadsb or Acad11

775. Enoyl Coenzyme A Hydratase
   h2o + 2,6-dimethyl-trans-2-heptenoyl coenzyme a ⇌ 3(s)-hydroxy-2(s),6-dimethyl-heptanoyl coenzyme a  (mitochondrion)
   Genes: Echs1 or Hadha or Ehhadh

776. 3-Hydroxyacyl Coenzyme A Dehydrogenase
   NAD+ + 3(s)-hydroxy-2(s),6-dimethyl-heptanoyl coenzyme a ⇌ H+ + NADH + 3-oxo-(2s)-methylisocapryloyl coenzyme a  (mitochondrion)
   Genes: Hadha or Ehhadh or Hadh or Hsd17b10 or Hadhb

777. 3-Hydroxyacyl Coenzyme A Dehydrogenase
   NAD+ + 3(s)-hydroxy-4(r),8-dimethyl-nonanoyl coenzyme a ⇌ H+ + NADH + 3-oxo-4(r),8-dimethyl-nonanoyl-coa  (mitochondrion)
   Genes: Hadha or Ehhadh or Hadh or Hsd17b10 or Hadhb

778. Medium-Chain Acyl Coenzyme A Dehydrogenase
   FAD + 4,8 dimethylnonanoyl-coa ⇌ FADH2 + 4(r),8-dimethyl-trans-2-nonenoyl coenzyme a  (mitochondrion)
   Genes: Acadm or Acadl or Acadsb or Acad11

779. Enoyl Coenzyme A Hydratase
   h2o + 4(r),8-dimethyl-trans-2-nonenoyl coenzyme a ⇌ 3(s)-hydroxy-4(r),8-dimethyl-nonanoyl coenzyme a  (mitochondrion)
   Genes: Echs1 or Hadha or Ehhadh

780. C160 transport into the mitochondria
   L-Palmitoylcarnitine [cytosol] → L-Palmitoylcarnitine [mitochondrion]
   Genes: Slc25a20

781. Beta oxidation of fatty acid
   c8:1fatty acyl-carnitine, derived from c18:4 [peroxisome] → c8:1fatty acyl-carnitine, derived from c18:4 [cytosol]

782. Beta oxidation of fatty acid
   c8:1fatty acyl-carnitine, derived from c18:4 [cytosol] → c8:1fatty acyl-carnitine, derived from c18:4 [mitochondrion]
   Genes: Slc25a20

783. carnitine dimethyl nonanoyl transferase, revsible, peroxisomal
   l-carnitine + 4,8 dimethylnonanoyl-coa ⇌ CoA + 4,8 dimethylnonanoyl carnitine  (peroxisome)
   Genes: Crat or Crot

784. carnitine O-acetyltransferase, endolasmic reticulum, EC 2.3.1.7
   acetyl-coa + l-carnitine ⇌ CoA + o acetylcarnitine c9h17no4  (endoplasmic reticulum)
   Genes: Crat

785. fatty acyl-CoA desaturase (n-C22:5CoA -> n-C22:6CoA)
   o2 + H+ + NADH + clupanodonyl coa → 2 h2o + NAD+ + cervonyl coenzyme a  (peroxisome)
   Genes: Fads2 or Fads3

786. fatty-acid--CoA ligase (n-C18:12)
   CoA + atp c10h12n5o13p3 + trans-vaccenate → diphosphate + amp c10h12n5o7p + cis-vaccenoyl CoA  (peroxisome)
   Genes: Acsl1 or Acsl3 or Acsl4 or Acsl5 or Acsl6 or Acsbg1 or Acsbg2 or LOC100773414

787. Acyl Coenzyme A Oxidase
   o2 + cis-vaccenoyl CoA → hydrogen peroxide + (2E,9Z)-octadecadienoyl-CoA(4-)  (peroxisome)
   Genes: Acox3 or Acox1

788. 3-hydroxyacyl-CoA dehydratase (n-9,C18:1)
   h2o + (2E,9Z)-octadecadienoyl-CoA(4-) ⇌ (S)-3-hyroxy-(9Z)-octadecenoyl-CoA  (peroxisome)
   Genes: Hsd17b4 or Ehhadh

789. 3-hydroxyacyl-CoA dehydrogenase (n-9,C18:1)
   NAD+ + (S)-3-hyroxy-(9Z)-octadecenoyl-CoA → H+ + NADH + 3-oxo-(9Z)-octadecenoyl-CoA  (peroxisome)
   Genes: Hsd17b4 or Ehhadh

790. acetyl-CoA C-acyltransferase (n-9,C18:1)
   CoA + 3-oxo-(9Z)-octadecenoyl-CoA → acetyl-coa + 7z-hexadecenoyl coenzyme a  (peroxisome)
   Genes: LOC100754813

791. acyl-CoA oxidase (n-7,C16:1)
   o2 + 7z-hexadecenoyl coenzyme a → hydrogen peroxide + trans,cis-hexadeca-2,7-dienoyl coenzyme a  (peroxisome)
   Genes: Acox1

792. 3-hydroxyacyl-CoA dehydratase (n-7,C16:1)
   h2o + trans,cis-hexadeca-2,7-dienoyl coenzyme a ⇌ (s)-3-hydroxy-7-hexadecenoyl coenzyme a  (peroxisome)
   Genes: Hsd17b4 or Ehhadh

793. 3-hydroxyacyl-CoA dehydrogenase (n-7,C16:1)
   NAD+ + (s)-3-hydroxy-7-hexadecenoyl coenzyme a → H+ + NADH + (7Z)-3-oxohexadecenoyl-CoA(4-)  (peroxisome)
   Genes: Hsd17b4 or Ehhadh

794. acetyl-CoA C-acyltransferase (n-7,C16:1)
   CoA + (7Z)-3-oxohexadecenoyl-CoA(4-) → acetyl-coa + (5Z)-tetradecenoyl-CoA(4-)  (peroxisome)
   Genes: LOC100754813

795. Fatty Acid Beta Xoidation (C14:1->C12:1), Peroxisomal
   h2o + o2 + CoA + NAD+ + (5Z)-tetradecenoyl-CoA(4-) → hydrogen peroxide + H+ + acetyl-coa + NADH + 3Z-dodecenoyl-CoA  (peroxisome)
   Genes: Acox1 and (Ehhadh or Hsd17b4) and LOC100754813

796. acyl-CoA oxidase (n-5,C14:1)
   o2 + (5Z)-tetradecenoyl-CoA(4-) → hydrogen peroxide + trans,cis-myristo-2,5-dienoyl coenzyme a  (peroxisome)
   Genes: Acox1

797. 3-hydroxyacyl-CoA dehydratase (n-5,C14:1)
   h2o + trans,cis-myristo-2,5-dienoyl coenzyme a ⇌ (3S,5Z)-3-hydroxytetradec-5-enoyl-CoA(4-)  (peroxisome)
   Genes: Hsd17b4 or Ehhadh

798. 3-hydroxyacyl-CoA dehydrogenase (n-5,C14:1)
   NAD+ + (3S,5Z)-3-hydroxytetradec-5-enoyl-CoA(4-) → H+ + NADH + 3-oxomyrist-5-enoyl coenzyme a  (peroxisome)
   Genes: Hsd17b4 or Ehhadh

799. acetyl-CoA C-acyltransferase (n-5,C14:1)
   CoA + 3-oxomyrist-5-enoyl coenzyme a → acetyl-coa + 3Z-dodecenoyl-CoA  (peroxisome)
   Genes: LOC100754813

800. Enoyl Coenzyme A Hydratase
   h2o + (2E,9Z)-octadecadienoyl-CoA(4-) → (s)-3-hydroxy-11-cis-octadecenoyl coenzyme a  (peroxisome)
   Genes: Ehhadh

801. 3-Hydroxyacyl Coenzyme A Dehydrogenase
   NAD+ + (s)-3-hydroxy-11-cis-octadecenoyl coenzyme a → H+ + NADH + (11Z)-3-oxooctadecenoyl-CoA  (peroxisome)
   Genes: Hsd17b4 or Ehhadh

802. Acetyl Coenzyme A C-Acyltransferase
   CoA + (11Z)-3-oxooctadecenoyl-CoA → acetyl-coa + hexadec-2-enoyl-CoA  (peroxisome)
   Genes: LOC100754813

803. peroxisomal acyl-CoA thioesterase (C16:1)
   h2o + hexadec-2-enoyl-CoA → H+ + CoA + hexadecenoate (n-c16:1) (n-7)  (peroxisome)
   Genes: Them5 or LOC100773433

804. fatty-acid--CoA ligase (n-C16:1)
   CoA + atp c10h12n5o13p3 + hexadecenoate (n-c16:1) (n-7) → diphosphate + amp c10h12n5o7p + hexadec-2-enoyl-CoA  (peroxisome)
   Genes: Acsl1 or Acsl3 or Acsbg1 or Acsl4 or Acsl6 or LOC100772169 or Acsbg2 or Acsl5 or LOC100773414 or Slc27a3

805. RE2913X
   FAD + hexadec-2-enoyl-CoA ⇌ FADH2 + trans,cis-hexadeca-2,9-dienoyl coenzyme a  (peroxisome)
   Genes: Acox1 or Acox3

806. Enoyl Coenzyme A Hydratase
   h2o + trans,cis-hexadeca-2,9-dienoyl coenzyme a ⇌ (S)-3-hydroxy-(9Z)-hexadecenoyl-CoA  (peroxisome)
   Genes: Ehhadh

807. 3-Hydroxyacyl Coenzyme A Dehydrogenase
   NAD+ + (S)-3-hydroxy-(9Z)-hexadecenoyl-CoA ⇌ H+ + NADH + 3-ketopalmitoleoyl-CoA  (peroxisome)
   Genes: Hsd17b4 or Ehhadh

808. fatty-acid--CoA ligase (n-C20:5)
   CoA + atp c10h12n5o13p3 + 5,8,11,14,17-eicosapentenoic acid → diphosphate + amp c10h12n5o7p + timnodonyl coenzyme a  (peroxisome)
   Genes: Acsl1 or Acsl3 or Acsl4 or Acsl6 or Acsbg1 or Acsbg2 or LOC100773414

809. fatty-acid--CoA ligase (n-C22:6)
   CoA + atp c10h12n5o13p3 + cervonic acid, c22:6 n-3 → diphosphate + amp c10h12n5o7p + cervonyl coenzyme a  (peroxisome)
   Genes: Acsl3 or Acsl1

810. Beta oxidation of long chain fatty acid
   h2o + CoA + NAD+ + FAD + 4,8 dimethylnonanoyl-coa → acetyl-coa + H+ + NADH + FADH2 + 2,6 dimethylheptanoyl-coa  (mitochondrion)
   Genes: Acadm or Acadl or (Acadvl and Hadha and Hadhb and Decr1 and Eci1) or LOC100773350 or Eci2